Citric Acid Cycle in Fructobacillus durionis DSM 19113
Subsystem of EMBL GEMs Fructobacillus durionis DSM 19113, a genome-scale metabolic model of Fructobacillus durionis DSM 19113. It holds 3 reactions and 3 genes.
The model file names no subsystems; reactions are grouped by the subsystem or pathway that their identifiers have in BiGG, VMH, KEGG or MetaCyc, so a group may be only a fragment of its pathway.

- Citrate → Acetate + Oxaloacetate in the cytosol. Citrate lyase (EC 4.1.3.6), encoded by WP_091502196.1 and WP_091502198.1 and WP_091502200.1.
- Flavin adenine dinucleotide reduced + Fumarate → Flavin adenine dinucleotide oxidized + Succinate in the cytosol. FRD (EC 1.3.5.1), no gene assigned.
- 2-Oxoglutarate + Coenzyme A + Ferredoxin (oxidized form 4:2) → CO2 + H+ + Succinyl-CoA + Ferredoxin (reduced form 4:2) in the cytosol. Ferredoxin oxidoreductase, no gene assigned.